Reactions with no subsystem in Lactobacillus kalixensis DSM 16043 (part 1 of 2)
Subsystem of Lactobacillus kalixensis DSM 16043 (Tjmoutinho/Lactobacillus), a genome-scale metabolic model of Lactobacillus kalixensis DSM 16043. It holds 278 reactions and 197 genes.

- 24 CDPglycerol + Diglucosyl-1,2 diisohexadecanoylglycerol <=> 24 CMP + 24 H+ + Isohexadecanoyllipoteichoic acid (n=24), linked, unsubstituted in the cytosol. isohexadecanoyl-lipoteichoic acid synthesis (n=24), linked, unsubstituted (EC 2.7.8.12), encoded by 1423763_._3_._peg_._32.
- 24 ATP + 24 D-Alanine + Isohexadecanoyllipoteichoic acid (n=24), linked, unsubstituted => 24 PPi + 24 AMP + 48 H+ + Isohexadecanoyllipoteichoic acid (n=24), linked, D-alanine substituted in the cytosol. isohexadecanoyl-lipoteichoic acid synthesis (n=24), unlinked, D-alanine substituted, encoded by 1423763_._3_._peg_._1206.
- 24 UDP-glucose + Isohexadecanoyllipoteichoic acid (n=24), linked, unsubstituted <=> 24 UDP + Isohexadecanoyllipoteichoic acid (n=24), linked, glucose substituted in the cytosol. isohexadecanoyl-lipoteichoic acid synthesis (n=24), linked, glucose substituted (EC 2.4.1.52), encoded by 1423763_._3_._peg_._28.
- CoA + Myristoyl-ACP <=> Myristoyl-CoA + ACP in the cytosol. [Acyl-carrier-protein] acetyltransferase, encoded by 1423763_._3_._peg_._1178.
- CoA + H+ + Octodecanoyl-ACP <=> strcoa + ACP in the cytosol. stearyl-ACP:[acyl-carrier-protein] transferase (EC 2.3.1.3), encoded by 1423763_._3_._peg_._1178.
- CoA + 2 H+ + 13-methyl-tetra-decanoyl-ACP <=> fa3coa + ACP in the cytosol. 13-methyl-tetra-decanoyl-ACP:[acyl-carrier-protein] transferase (EC 2.3.1.0), encoded by 1423763_._3_._peg_._1178.
- 2-Methylbutyryl-CoA + ACP <=> CoA + H+ + 2-methylbutyryl-ACP in the cytosol. 2-methylbutanoyl-CoA:[acyl-carrier-protein] transferase (EC 2.3.1.0), encoded by 1423763_._3_._peg_._1178.
- Malonyl-acyl-carrierprotein- + 2-methylbutyryl-ACP => CO2 + ACP + 4-methyl-3-oxo-hexanoyl-ACP in the cytosol. 4-methyl-3-oxo-hexanoyl-ACP:malonyl-[acyl-carrier-protein] C-acyltransferase (decarboxylating) (EC 2.3.1.0), encoded by 1423763_._3_._peg_._1176 and 1423763_._3_._peg_._1180.
- Isobutyryl-CoA + ACP <=> CoA + H+ + isobutyryl-ACP in the cytosol. 2-methylpropionyl-CoA:[acyl-carrier-protein] transferase (EC 2.3.1.0), encoded by 1423763_._3_._peg_._1178.
- Malonyl-acyl-carrierprotein- + isobutyryl-ACP => CO2 + ACP + 4-methyl-3-oxo-pentanoyl-ACP in the cytosol. 2-methylpropionyl-ACP:malonyl-[acyl-carrier-protein] C-acyltransferase (decarboxylating) (EC 2.3.1.0), encoded by 1423763_._3_._peg_._1176 and 1423763_._3_._peg_._1180.
- CoA + 2 H+ + 14-methyl-hexa-decanoyl-ACP <=> fa12coa + ACP in the cytosol. 14-methyl-hexa-decanoyl-ACP:[acyl-carrier-protein] transferase (EC 2.3.1.0), encoded by 1423763_._3_._peg_._1178.
- fa12coa + 1-anteisoheptadecanoyl-sn-glycerol 3-phosphate => CoA + H+ + 1,2-dianteisoheptadecanoyl-sn-glycerol 3-phosphate in the cytosol. anteisoheptadecanoyl-1-acylglycerol-3-phosphate O-acyltransferase (EC 2.3.1.51), no gene assigned.
- CTP + 1,2-dianteisoheptadecanoyl-sn-glycerol 3-phosphate <=> PPi + H+ + CDP-1,2-dianteisoheptadecanoylglycerol in the cytosol. anteisoheptadecanoyl-phosphatidate cytidylyltransferase (EC 2.7.7.41), encoded by 1423763_._3_._peg_._1823.
- Glycerol-3-phosphate + CDP-1,2-dianteisoheptadecanoylglycerol <=> CMP + Dianteisoheptadecanoylphosphatidylglycerophosphate in the cytosol. anteisoheptadecanoyl-CDPdiacylglycerol:sn-glycerol-3-phosphate 3-phosphatidyltransferase (EC 2.7.8.5), encoded by 1423763_._3_._peg_._132.
- H2O + Dianteisoheptadecanoylphosphatidylglycerophosphate => Phosphate + H+ + Dianteisoheptadecanoylphosphatidylglycerol in the cytosol. anteisoheptadecanoyl-Phosphatidylglycerophosphate phosphohydrolase (EC 3.1.3.27), no gene assigned.
- 2 Dianteisoheptadecanoylphosphatidylglycerol => Glycerol + Anteisoheptadecanoylcardiolipin (B. subtilis) in the cytosol. anteisoheptadecanoyl-cardiolipin synthase, no gene assigned.
- H2O + Glycerophosphoglycerol <=> H+ + Glycerol-3-phosphate + Glycerol in the cytosol. Glycerophosphodiester phosphodiesterase (Glycerophosphoglycerol) (EC 3.1.4.46), encoded by 1423763_._3_._peg_._1119 or 1423763_._3_._peg_._18 or 1423763_._3_._peg_._967.
- Glycerol-3-phosphate + CDP-1,2-diisopentadecanoylglycerol <=> CMP + Diisopentadecanoylphosphatidylglycerophosphate in the cytosol. isopentadecanoyl-CDPdiacylglycerol:sn-glycerol-3-phosphate 3-phosphatidyltransferase (EC 2.7.8.5), encoded by 1423763_._3_._peg_._132.
- Glycerol-3-phosphate + CDP-1,2-dianteisopentadecanoylglycerol <=> CMP + Dianteisopentadecanoylphosphatidylglycerophosphate in the cytosol. anteisopentadecanoyl-CDPdiacylglycerol:sn-glycerol-3-phosphate 3-phosphatidyltransferase (EC 2.7.8.5), encoded by 1423763_._3_._peg_._132.
- Glycerol-3-phosphate + CDP-1,2-dihexadecanoylglycerol <=> CMP + Phosphatidylglycerophosphate dihexadecanoyl in the cytosol. Phosphatidylglycerol synthase (n-C16:0) (EC 2.7.8.5), encoded by 1423763_._3_._peg_._132.
- Glycerol-3-phosphate + CDP-1,2-dioctadec-11-enoylglycerol <=> CMP + Phosphatidylglycerophosphate dioctadec-11-enoyl in the cytosol. Phosphatidylglycerol synthase (n-C18:1) (EC 2.7.8.5), encoded by 1423763_._3_._peg_._132.
- Glycerol-3-phosphate + CDP-1,2-diisohexadecanoylglycerol <=> CMP + Diisohexadecanoylphosphatidylglycerophosphate in the cytosol. isohexadecanoyl-CDPdiacylglycerol:sn-glycerol-3-phosphate 3-phosphatidyltransferase (EC 2.7.8.5), encoded by 1423763_._3_._peg_._132.
- Glycerol-3-phosphate + CDP-1,2-dioctadecanoylglycerol <=> CMP + Phosphatidylglycerophosphate dioctadecanoyl in the cytosol. Phosphatidylglycerol synthase (n-C18:0) (EC 2.7.8.5), encoded by 1423763_._3_._peg_._132.
- Glycerol-3-phosphate + CDP-1,2-ditetradec-7-enoylglycerol <=> CMP + Phosphatidylglycerophosphate ditetradec-7-enoyl in the cytosol. Phosphatidylglycerol synthase (n-C14:1) (EC 2.7.8.5), encoded by 1423763_._3_._peg_._132.
- Glycerol-3-phosphate + CDP-1,2-ditetradecanoylglycerol <=> CMP + Phosphatidylglycerophosphate ditetradecanoyl in the cytosol. Phosphatidylglycerol synthase (n-C14:0) (EC 2.7.8.5), encoded by 1423763_._3_._peg_._132.
- Glycerol-3-phosphate + CDP-1,2-diisoheptadecanoylglycerol <=> CMP + Diisoheptadecanoylphosphatidylglycerophosphate in the cytosol. isoheptadecanoyl-CDPdiacylglycerol:sn-glycerol-3-phosphate 3-phosphatidyltransferase (EC 2.7.8.5), encoded by 1423763_._3_._peg_._132.
- H2O + Diisoheptadecanoylphosphatidylglycerophosphate => Phosphate + H+ + Diisoheptadecanoylphosphatidylglycerol in the cytosol. isoheptadecanoyl-Phosphatidylglycerophosphate phosphohydrolase (EC 3.1.3.27), no gene assigned.
- 2 Diisoheptadecanoylphosphatidylglycerol => Glycerol + Isoheptadecanoylcardiolipin (B. subtilis) in the cytosol. isoheptadecanoyl-cardiolipin synthase, no gene assigned.
- 41.2914 ATP + 0.00793966 NAD + 0.00793966 NADP + 0.00793966 CoA + 0.00793966 FAD + 0.00793966 Pyridoxal phosphate + 0.00793966 S-Adenosyl-L-methionine + 0.261005 L-Glutamate + 0.00793966 Heme + 0.00793966 Mn2+ + 0.409331 Glycine + 0.00793966 Zn2+ + 0.267561 L-Alanine + 0.0424026 GTP + 0.323695 L-Lysine + 0.148326 L-Aspartate + 0.00793966 GSH + 0.00793966 Sulfate + 0.193398 L-Arginine + 0.0261242 CTP + 0.261005 L-Glutamine + 0.216753 L-Serine + 0.00793966 TPP + 0.00793966 Cu2+ + 0.113498 L-Methionine + 0.0282247 UTP + 0.00793966 Ca2+ + 0.0544956 L-Tryptophan + 0.176189 L-Phenylalanine + 41.257 H+ + 0.11104 L-Tyrosine + 0.056954 L-Cysteine + 0.00793966 Tetrahydrofolate + 0.00793966 Cl- + 0.34746 L-Leucine + 0.0171772 dATP + 0.00793966 Putrescine + 0.0819482 L-Histidine + 0.161028 L-Proline + 0.148326 L-Asparagine + 0.00793966 Co2+ + 0.307716 L-Valine + 0.186842 L-Threonine + 0.00793966 Calomide + 0.00793966 10-Formyltetrahydrofolate + 0.00793966 K+ + 0.00793966 Riboflavin + 0.0097 dGTP + 0.00793966 Mg + 0.00793966 Spermidine + 0.270429 L-Isoleucine + 0.00793966 5-Methyltetrahydrofolate + 0.0097 dCTP + 0.0171772 TTP + 0.00793966 Siroheme + 0.00180606 Bactoprenyl diphosphate + 0.00793966 Fe2+ + 0.00793966 fe3 + 0.00180606 tcam + 0.00793966 ACP + 0.00793966 2-Demethylmenaquinone 8 + 0.00793966 Menaquinone 8 + 0.00858713 phosphatidylethanolamine dioctadecanoyl + 0.00858713 Phosphatidylglycerol dioctadecanoyl + 0.00793966 Ubiquinone-8 + 0.00180606 Peptidoglycan polymer (n subunits) + 0.00180606 glycerol teichoic acid (n=45), linked, unsubstituted + 0.00180606 glycerol teichoic acid (n=45), linked, D-ala substituted + 0.00180606 glycerol teichoic acid (n=45), linked, glucose substituted + 0.00858713 Diisoheptadecanoylphosphatidylethanolamine + 0.00858713 Dianteisoheptadecanoylphosphatidylethanolamine + 0.00858713 Diisoheptadecanoylphosphatidylglycerol + 0.00858713 Dianteisoheptadecanoylphosphatidylglycerol + 0.00180606 Stearoyllipoteichoic acid (n=24), linked, unsubstituted + 0.00180606 Isoheptadecanoyllipoteichoic acid (n=24), linked, unsubstituted + 0.00180606 Anteisoheptadecanoyllipoteichoic acid (n=24), linked, unsubstituted + 0.00180606 Stearoyllipoteichoic acid (n=24), linked, glucose substituted + 0.00180606 Isoheptadecanoyllipoteichoic acid (n=24), linked, glucose substituted + 0.00180606 Anteisoheptadecanoyllipoteichoic acid (n=24), linked, glucose substituted + 0.00180606 Stearoyllipoteichoic acid (n=24), linked, N-acetyl-D-glucosamine + 0.00180606 Isoheptadecanoyllipoteichoic acid (n=24), linked, N-acetyl-D-glucosamine + 0.00180606 Anteisoheptadecanoyllipoteichoic acid (n=24), linked, N-acetyl-D-glucosamine + 0.00180606 Stearoyllipoteichoic acid (n=24), linked, D-alanine substituted + 0.00180606 Isoheptadecanoyllipoteichoic acid (n=24), linked, D-alanine substituted + 0.00180606 Anteisoheptadecanoyllipoteichoic acid (n=24), linked, D-alanine substituted + 0.00858713 Stearoylcardiolipin (B. subtilis) + 0.00858713 Isoheptadecanoylcardiolipin (B. subtilis) + 0.00858713 Anteisoheptadecanoylcardiolipin (B. subtilis) + Protein biosynthesis + DNA replication + RNA transcription => 45.354 H2O + 41.257 ADP + 41.2491 Phosphate + 0.184901 PPi + 0.00793966 Dimethylbenzimidazole + 0.00793966 Cobinamide + Biomass + 0.00793966 apo-ACP + 0.00722423 Peptidoglycan polymer (n-1 subunits) in the cytosol. GramPositiveBiomass auto biomass, no gene assigned.
- Undecaprenyl-diphospho-N-acetylmuramoyl--N-acetylglucosamine-L-ala-D-glu-meso-2-6-diaminopimeloyl-D-ala-D-ala + Peptidoglycan polymer (n-1 subunits) <=> Bactoprenyl diphosphate + Peptidoglycan polymer (n subunits) in the cytosol. Peptidoglycan subunit synthesis, encoded by 1423763_._3_._peg_._1385 or 1423763_._3_._peg_._1742 or 1423763_._3_._peg_._1743.
- Prenol-45n teichoic acid + Peptidoglycan polymer (n-1 subunits) => H+ + Undecaprenylphosphate + glycerol teichoic acid (n=45), linked, unsubstituted in the cytosol. Teichoic acid (unsubstituted) export (EC 3.6.3.40), no gene assigned.
- Prenol-45n teichoic acid-alanine substituted + Peptidoglycan polymer (n-1 subunits) => H+ + Undecaprenylphosphate + glycerol teichoic acid (n=45), linked, D-ala substituted in the cytosol. Teichoic acid (D-alanine substituted) export (EC 3.6.3.40), no gene assigned.
- Prenol-45n teichoic acid-glucose substituted + Peptidoglycan polymer (n-1 subunits) => H+ + Undecaprenylphosphate + glycerol teichoic acid (n=45), linked, glucose substituted in the cytosol. Teichoic acid (glucose substituted) export (EC 3.6.3.40), no gene assigned.
- Glycerol-3-phosphate + CDP-1,2-diisotetradecanoylglycerol <=> CMP + Diisotetradecanoylphosphatidylglycerophosphate in the cytosol. isotetradecanoyl-CDPdiacylglycerol:sn-glycerol-3-phosphate 3-phosphatidyltransferase (EC 2.7.8.5), encoded by 1423763_._3_._peg_._132.
- Glycerol-3-phosphate + CDP-1,2-didodecanoylglycerol <=> CMP + Phosphatidylglycerophosphate didodecanoyl in the cytosol. Phosphatidylglycerol synthase (n-C12:0) (EC 2.7.8.5), encoded by 1423763_._3_._peg_._132.
- Glycerol-3-phosphate + CDP-1,2-dihexadec-9-enoylglycerol <=> CMP + Phosphatidylglycerophosphate dihexadec-9-enoyl in the cytosol. Phosphatidylglycerol synthase (n-C16:1) (EC 2.7.8.5), encoded by 1423763_._3_._peg_._132.
- Glycerol-3-phosphate + fa12coa => CoA + 1-anteisoheptadecanoyl-sn-glycerol 3-phosphate in the cytosol. anteisoheptadecanoyl-glycerol-3-phosphate O-acyltransferase (EC 2.3.1.15), no gene assigned.
- Glycerol-3-phosphate + fa11coa => CoA + 1-isoheptadecanoyl-sn-glycerol 3-phosphate in the cytosol. isoheptadecanoyl-glycerol-3-phosphate O-acyltransferase (EC 2.3.1.15), no gene assigned.
- fa11coa + 1-isoheptadecanoyl-sn-glycerol 3-phosphate => CoA + H+ + 1,2-diisoheptadecanoyl-sn-glycerol 3-phosphate in the cytosol. isoheptadecanoyl-1-acylglycerol-3-phosphate O-acyltransferase (EC 2.3.1.51), no gene assigned.
- CTP + 1,2-diisoheptadecanoyl-sn-glycerol 3-phosphate <=> PPi + H+ + CDP-1,2-diisoheptadecanoylglycerol in the cytosol. isoheptadecanoyl-phosphatidate cytidylyltransferase (EC 2.7.7.41), encoded by 1423763_._3_._peg_._1823.
- L-Serine + CDP-1,2-diisoheptadecanoylglycerol => CMP + 2 H+ + Diisoheptadecanoylphosphatidylserine in the cytosol. isoheptadecanoyl-CDPdiacylglycerol-serine O-phosphatidyltransferase (EC 2.7.8.8), no gene assigned.
- 2 H+ + Diisoheptadecanoylphosphatidylserine => CO2 + Diisoheptadecanoylphosphatidylethanolamine in the cytosol. isoheptadecanoyl-phosphatidylserine decarboxylase (EC 4.1.1.65), no gene assigned.
- ADP + 1,2-diisoheptadecanoyl-sn-glycerol 3-phosphate => ATP + 1,2-Diisoheptadecanoyl-sn-glycerol in the cytosol. isoheptadecanoyl-Diacylglycerol kinase (EC 2.7.1.107), no gene assigned.
- UDP-glucose + 1,2-Diisoheptadecanoyl-sn-glycerol => UDP + Monoglucosyl-1,2 diisoheptadecanoylglycerol in the cytosol. isoheptadecanoyl-UDP-glucosyltransferase (monoglucosyl), no gene assigned.
- UDP-glucose + Monoglucosyl-1,2 diisoheptadecanoylglycerol => UDP + Diglucosyl-1,2 diisoheptadecanoylglycerol in the cytosol. isoheptadecanoyl-UDP-glucosyltransferase (diglucosyl), no gene assigned.
- 24 CDPglycerol + Diglucosyl-1,2 diisoheptadecanoylglycerol <=> 24 CMP + 24 H+ + Isoheptadecanoyllipoteichoic acid (n=24), linked, unsubstituted in the cytosol. isoheptadecanoyl-lipoteichoic acid synthesis (n=24), linked, unsubstituted (EC 2.7.8.12), encoded by 1423763_._3_._peg_._32.
- 24 UDP-glucose + Isoheptadecanoyllipoteichoic acid (n=24), linked, unsubstituted <=> 24 UDP + Isoheptadecanoyllipoteichoic acid (n=24), linked, glucose substituted in the cytosol. isoheptadecanoyl-lipoteichoic acid synthesis (n=24), linked, glucose substituted (EC 2.4.1.52), encoded by 1423763_._3_._peg_._28.
- 24 ATP + 24 D-Alanine + Isoheptadecanoyllipoteichoic acid (n=24), linked, unsubstituted => 24 PPi + 24 AMP + 48 H+ + Isoheptadecanoyllipoteichoic acid (n=24), linked, D-alanine substituted in the cytosol. isoheptadecanoyl-lipoteichoic acid synthesis (n=24), unlinked, D-alanine substituted, encoded by 1423763_._3_._peg_._1206.
- 24 UDP-N-acetylglucosamine + Isoheptadecanoyllipoteichoic acid (n=24), linked, unsubstituted => 24 UDP + Isoheptadecanoyllipoteichoic acid (n=24), linked, N-acetyl-D-glucosamine in the cytosol. isoheptadecanoyl-lipoteichoic acid synthesis (n=24), linked, N-acetylglucosamine substituted (EC 2.7.8.-), no gene assigned.
- H+ + Glycerol-3-phosphate + ocdca => H2O + 1-octadecanoyl-sn-glycerol 3-phosphate in the cytosol. Lysophospholipase L1 (2-acylglycerophosphotidate, n-C18:0) (periplasm) (EC 3.1.1.5), no gene assigned.
- 2 H+ + ocdca + 1-octadecanoyl-sn-glycerol 3-phosphate => H2O + 1,2-dioctadecanoyl-sn-glycerol 3-phosphate in the cytosol. Phospholipase A2 (phosphatidate, n-C18:0) (periplasm) (EC 3.1.1.4), no gene assigned.
- CTP + 1,2-dioctadecanoyl-sn-glycerol 3-phosphate <=> PPi + H+ + CDP-1,2-dioctadecanoylglycerol in the cytosol. CDP-diacylglycerol synthetase (n-C18:0) (EC 2.7.7.41), encoded by 1423763_._3_._peg_._1823.
- ADP + 1,2-dioctadecanoyl-sn-glycerol 3-phosphate => ATP + 1,2-Diacyl-sn-glycerol dioctadecanoyl in the cytosol. diacylglycerol kinase (n-C18:0) (EC 2.7.1.107), no gene assigned.
- UDP-glucose + 1,2-Diacyl-sn-glycerol dioctadecanoyl => UDP + Monoglucosyl-1,2 distearoylglycerol in the cytosol. stearoyl-UDP-glucosyltransferase (monoglucosyl), no gene assigned.
- UDP-glucose + Monoglucosyl-1,2 distearoylglycerol => UDP + Diglucosyl-1,2 distearoylglycerol in the cytosol. stearoyl-UDP-glucosyltransferase (diglucosyl), no gene assigned.
- 24 CDPglycerol + Diglucosyl-1,2 distearoylglycerol <=> 24 CMP + 24 H+ + Stearoyllipoteichoic acid (n=24), linked, unsubstituted in the cytosol. stearoyl-lipoteichoic acid synthesis (n=24), linked, unsubstituted (EC 2.7.8.12), encoded by 1423763_._3_._peg_._32.
- 24 UDP-glucose + Stearoyllipoteichoic acid (n=24), linked, unsubstituted <=> 24 UDP + Stearoyllipoteichoic acid (n=24), linked, glucose substituted in the cytosol. stearoyl-lipoteichoic acid synthesis (n=24), linked, glucose substituted (EC 2.4.1.52), encoded by 1423763_._3_._peg_._28.
- 24 ATP + 24 D-Alanine + Stearoyllipoteichoic acid (n=24), linked, unsubstituted => 24 PPi + 24 AMP + 48 H+ + Stearoyllipoteichoic acid (n=24), linked, D-alanine substituted in the cytosol. stearoyl-lipoteichoic acid synthesis (n=24), unlinked, D-alanine substituted, encoded by 1423763_._3_._peg_._1206.
- 24 UDP-N-acetylglucosamine + Stearoyllipoteichoic acid (n=24), linked, unsubstituted => 24 UDP + Stearoyllipoteichoic acid (n=24), linked, N-acetyl-D-glucosamine in the cytosol. stearoyl-lipoteichoic acid synthesis (n=24), linked, N-acetylglucosamine substituted (EC 2.7.8.-), no gene assigned.
- L-Serine + CDP-1,2-dianteisoheptadecanoylglycerol => CMP + 2 H+ + Dianteisoheptadecanoylphosphatidylserine in the cytosol. anteisoheptadecanoyl-CDPdiacylglycerol-serine O-phosphatidyltransferase (EC 2.7.8.8), no gene assigned.
- 2 H+ + Dianteisoheptadecanoylphosphatidylserine => CO2 + Dianteisoheptadecanoylphosphatidylethanolamine in the cytosol. anteisoheptadecanoyl-phosphatidylserine decarboxylase (EC 4.1.1.65), no gene assigned.
- ADP + 1,2-dianteisoheptadecanoyl-sn-glycerol 3-phosphate => ATP + 1,2-Dianteisoheptadecanoyl-sn-glycerol in the cytosol. anteisoheptadecanoyl-Diacylglycerol kinase (EC 2.7.1.107), no gene assigned.
- UDP-glucose + 1,2-Dianteisoheptadecanoyl-sn-glycerol => UDP + Monoglucosyl-1,2 dianteisoheptadecanoylglycerol in the cytosol. anteisoheptadecanoyl-UDP-glucosyltransferase (monoglucosyl), no gene assigned.
- UDP-glucose + Monoglucosyl-1,2 dianteisoheptadecanoylglycerol => UDP + Diglucosyl-1,2 dianteisoheptadecanoylglycerol in the cytosol. anteisoheptadecanoyl-UDP-glucosyltransferase (diglucosyl), no gene assigned.
- 24 CDPglycerol + Diglucosyl-1,2 dianteisoheptadecanoylglycerol <=> 24 CMP + 24 H+ + Anteisoheptadecanoyllipoteichoic acid (n=24), linked, unsubstituted in the cytosol. anteisoheptadecanoyl-lipoteichoic acid synthesis (n=24), linked, unsubstituted (EC 2.7.8.12), encoded by 1423763_._3_._peg_._32.
- 24 UDP-glucose + Anteisoheptadecanoyllipoteichoic acid (n=24), linked, unsubstituted <=> 24 UDP + Anteisoheptadecanoyllipoteichoic acid (n=24), linked, glucose substituted in the cytosol. anteisoheptadecanoyl-lipoteichoic acid synthesis (n=24), linked, glucose substituted (EC 2.4.1.52), encoded by 1423763_._3_._peg_._28.
- 24 ATP + 24 D-Alanine + Anteisoheptadecanoyllipoteichoic acid (n=24), linked, unsubstituted => 24 PPi + 24 AMP + 48 H+ + Anteisoheptadecanoyllipoteichoic acid (n=24), linked, D-alanine substituted in the cytosol. anteisoheptadecanoyl-lipoteichoic acid synthesis (n=24), unlinked, D-alanine substituted, encoded by 1423763_._3_._peg_._1206.
- 24 UDP-N-acetylglucosamine + Anteisoheptadecanoyllipoteichoic acid (n=24), linked, unsubstituted => 24 UDP + Anteisoheptadecanoyllipoteichoic acid (n=24), linked, N-acetyl-D-glucosamine in the cytosol. anteisoheptadecanoyl-lipoteichoic acid synthesis (n=24), linked, N-acetylglucosamine substituted (EC 2.7.8.-), no gene assigned.
- CoA + 2 H+ + 12-methyl-tetra-decanoyl-ACP <=> fa4coa + ACP in the cytosol. 12-methyl-tetra-decanoyl-ACP:[acyl-carrier-protein] transferase (EC 2.3.1.0), encoded by 1423763_._3_._peg_._1178.
- CoA + 2 H+ + 12-methyl-tridecanoyl-ACP <=> fa1coa + ACP in the cytosol. 12-methyl-tridecanoyl-ACP:[acyl-carrier-protein] transferase (EC 2.3.1.0), encoded by 1423763_._3_._peg_._1178.
- CoA + 2 H+ + 15-methyl-hexa-decanoyl-ACP <=> fa11coa + ACP in the cytosol. 15-methyl-hexa-decanoyl-ACP:[acyl-carrier-protein] transferase (EC 2.3.1.0), encoded by 1423763_._3_._peg_._1178.
- CoA + 2 H+ + 14-methyl-pentadecanoyl-ACP <=> fa6coa + ACP in the cytosol. 14-methyl-pentadecanoyl-ACP:[acyl-carrier-protein] transferase (EC 2.3.1.0), encoded by 1423763_._3_._peg_._1178.
- Isovaleryl-CoA + ACP <=> CoA + H+ + isovaleryl-ACP in the cytosol. 3-methylbutanoyl-CoA:[acyl-carrier-protein] transferase (EC 2.3.1.0), encoded by 1423763_._3_._peg_._1178.
- Malonyl-acyl-carrierprotein- + isovaleryl-ACP => CO2 + ACP + 5-methyl-3-oxo-hexanoyl-ACP in the cytosol. 3-methylbutanoyl-ACP:malonyl-[acyl-carrier-protein] C-acyltransferase (decarboxylating) (EC 2.3.1.0), encoded by 1423763_._3_._peg_._1176 and 1423763_._3_._peg_._1180.
- NADPH + H+ + 5-methyl-3-oxo-hexanoyl-ACP => NADP + 5-methyl-3-hydroxy-hexanoyl-ACP in the cytosol. 5-methyl-3-oxo-hexanoyl-ACP:NADP+ oxidoreductase (EC 1.1.1.0), no gene assigned.
- 5-methyl-3-hydroxy-hexanoyl-ACP => H2O + 5-methyl-trans-hex-2-enoyl-ACP in the cytosol. 5-methyl-3-hydroxy-hexanoyl-ACP hydro-lyase (EC 4.2.1.0), no gene assigned.
- NADH + H+ + 5-methyl-trans-hex-2-enoyl-ACP => NAD + 5-methyl-hexanoyl-ACP in the cytosol. 5-methyl-trans-hex-2-enoyl-ACP:NAD+ oxidoreductase (A-specific) (EC 1.3.1.0), encoded by 1423763_._3_._peg_._1186.
- Malonyl-acyl-carrierprotein- + 5-methyl-hexanoyl-ACP => CO2 + ACP + 7-methyl-3-oxo-octanoyl-ACP in the cytosol. 5-methyl-hexanoyl-ACP:malonyl-[acyl-carrier-protein] C-acyltransferase (decarboxylating) (EC 2.3.1.0), encoded by 1423763_._3_._peg_._1176 and 1423763_._3_._peg_._1180.
- NADPH + H+ + 7-methyl-3-oxo-octanoyl-ACP => NADP + 7-methyl-3-hydroxy-octanoyl-ACP in the cytosol. 7-methyl-3-oxo-octanoyl-ACP:NADP+ oxidoreductase (EC 1.1.1.0), no gene assigned.
- 7-methyl-3-hydroxy-octanoyl-ACP => H2O + 7-methyl-trans-oct-2-enoyl-ACP in the cytosol. 7-methyl-3-hydroxy-octanoyl-ACP hydro-lyase (EC 4.2.1.0), no gene assigned.
- NADH + H+ + 7-methyl-trans-oct-2-enoyl-ACP => NAD + 7-methyl-octanoyl-ACP in the cytosol. 7-methyl-trans-oct-2-enoyl-ACP:NAD+ oxidoreductase (A-specific) (EC 1.3.1.0), encoded by 1423763_._3_._peg_._1186.
- Malonyl-acyl-carrierprotein- + 7-methyl-octanoyl-ACP => CO2 + ACP + 9-methyl-3-oxo-decanoyl-ACP in the cytosol. 7-methyl-octanoyl-ACP:malonyl-[acyl-carrier-protein] C-acyltransferase (decarboxylating) (EC 2.3.1.0), encoded by 1423763_._3_._peg_._1176 and 1423763_._3_._peg_._1180.
- NADPH + H+ + 9-methyl-3-oxo-decanoyl-ACP => NADP + 9-methyl-3-hydroxy-decanoyl-ACP in the cytosol. 9-methyl-3-oxo-decanoyl-ACP:NADP+ oxidoreductase (EC 1.1.1.0), no gene assigned.
- 9-methyl-3-hydroxy-decanoyl-ACP => H2O + 9-methyl-trans-dec-2-enoyl-ACP in the cytosol. 9-methyl-3-hydroxy-decanoyl-ACP hydro-lyase (EC 4.2.1.0), no gene assigned.
- NADH + H+ + 9-methyl-trans-dec-2-enoyl-ACP => NAD + 9-methyl-decanoyl-ACP in the cytosol. 9-methyl-trans-dec-2-enoyl-ACP:NAD+ oxidoreductase (A-specific) (EC 1.3.1.0), encoded by 1423763_._3_._peg_._1186.
- Malonyl-acyl-carrierprotein- + 9-methyl-decanoyl-ACP => CO2 + ACP + 11-methyl-3-oxo-dodecanoyl-ACP in the cytosol. 9-methyl-decanoyl-ACP:malonyl-[acyl-carrier-protein] C-acyltransferase (decarboxylating) (EC 2.3.1.0), encoded by 1423763_._3_._peg_._1176 and 1423763_._3_._peg_._1180.
- NADPH + H+ + 11-methyl-3-oxo-dodecanoyl-ACP => NADP + 11-methyl-3-hydroxy-dodecanoyl-ACP in the cytosol. 11-methyl-3-oxo-dodecanoyl-ACP:NADP+ oxidoreductase (EC 1.1.1.0), no gene assigned.
- 11-methyl-3-hydroxy-dodecanoyl-ACP => H2O + 11-methyl-trans-dodec-2-enoyl-ACP in the cytosol. 11-methyl-3-hydroxy-dodecanoyl-ACP hydro-lyase (EC 4.2.1.0), no gene assigned.
- NADH + H+ + 11-methyl-trans-dodec-2-enoyl-ACP => NAD + 11-methyl-dodecanoyl-ACP in the cytosol. 11-methyl-trans-dodec-2-enoyl-ACP:NAD+ oxidoreductase (A-specific) (EC 1.3.1.0), encoded by 1423763_._3_._peg_._1186.
- Malonyl-acyl-carrierprotein- + 11-methyl-dodecanoyl-ACP => CO2 + ACP + 13-methyl-3-oxo-tetra-decanoyl-ACP in the cytosol. 11-methyl-dodecanoyl-ACP:malonyl-[acyl-carrier-protein] C-acyltransferase (decarboxylating) (EC 2.3.1.0), encoded by 1423763_._3_._peg_._1176 and 1423763_._3_._peg_._1180.
- NADPH + H+ + 13-methyl-3-oxo-tetra-decanoyl-ACP => NADP + 13-methyl-3-hydroxy-tetra-decanoyl-ACP in the cytosol. 13-methyl-3-oxo-tetra-decanoyl-ACP:NADP+ oxidoreductase (EC 1.1.1.0), no gene assigned.
- 13-methyl-3-hydroxy-tetra-decanoyl-ACP => H2O + 13-methyl-trans-tetra-dec-2-enoyl-ACP in the cytosol. 13-methyl-3-hydroxy-tetra-decanoyl-ACP hydro-lyase (EC 4.2.1.0), no gene assigned.
- NADH + H+ + 13-methyl-trans-tetra-dec-2-enoyl-ACP => NAD + 13-methyl-tetra-decanoyl-ACP in the cytosol. 13-methyl-trans-tetra-dec-2-enoyl-ACP:NAD+ oxidoreductase (A-specific) (EC 1.3.1.0), encoded by 1423763_._3_._peg_._1186.
- Malonyl-acyl-carrierprotein- + 13-methyl-tetra-decanoyl-ACP => CO2 + ACP + 15-methyl-3-oxo-hexa-decanoyl-ACP in the cytosol. 13-methyl-tetra-decanoyl-ACP:malonyl-[acyl-carrier-protein] C-acyltransferase (decarboxylating) (EC 2.3.1.0), encoded by 1423763_._3_._peg_._1176 and 1423763_._3_._peg_._1180.
- NADPH + H+ + 15-methyl-3-oxo-hexa-decanoyl-ACP => NADP + 15-methyl-3-hydroxy-hexa-decanoyl-ACP in the cytosol. 15-methyl-3-oxo-hexa-decanoyl-ACP:NADP+ oxidoreductase (EC 1.1.1.0), no gene assigned.
- 15-methyl-3-hydroxy-hexa-decanoyl-ACP => H2O + 15-methyl-trans-hexa-dec-2-enoyl-ACP in the cytosol. 15-methyl-3-hydroxy-hexa-decanoyl-ACP hydro-lyase (EC 4.2.1.0), no gene assigned.
- NADH + H+ + 15-methyl-trans-hexa-dec-2-enoyl-ACP => NAD + 15-methyl-hexa-decanoyl-ACP in the cytosol. 15-methyl-trans-hexa-dec-2-enoyl-ACP:NAD+ oxidoreductase (A-specific) (EC 1.3.1.0), encoded by 1423763_._3_._peg_._1186.
- NADPH + H+ + 4-methyl-3-oxo-hexanoyl-ACP => NADP + 4-methyl-3-hydroxy-hexanoyl-ACP in the cytosol. 4-methyl-3-oxo-hexanoyl-ACP:NADP+ oxidoreductase (EC 1.1.1.0), no gene assigned.
- 4-methyl-3-hydroxy-hexanoyl-ACP => H2O + 4-methyl-trans-hex-2-enoyl-ACP in the cytosol. 4-methyl-3-hydroxy-hexanoyl-ACP hydro-lyase (EC 4.2.1.0), no gene assigned.
- NADH + H+ + 4-methyl-trans-hex-2-enoyl-ACP => NAD + 4-methyl-hexanoyl-ACP in the cytosol. 4-methyl-trans-hex-2-enoyl-ACP:NAD+ oxidoreductase (A-specific) (EC 1.3.1.0), encoded by 1423763_._3_._peg_._1186.
- Malonyl-acyl-carrierprotein- + 4-methyl-hexanoyl-ACP => CO2 + ACP + 6-methyl-3-oxo-octanoyl-ACP in the cytosol. 4-methyl-hexanoyl-ACP:malonyl-[acyl-carrier-protein] C-acyltransferase (decarboxylating) (EC 2.3.1.0), encoded by 1423763_._3_._peg_._1176 and 1423763_._3_._peg_._1180.
- NADPH + H+ + 6-methyl-3-oxo-octanoyl-ACP => NADP + 6-methyl-3-hydroxy-octanoyl-ACP in the cytosol. 6-methyl-3-oxo-octanoyl-ACP:NADP+ oxidoreductase (EC 1.1.1.0), no gene assigned.
- 6-methyl-3-hydroxy-octanoyl-ACP => H2O + 6-methyl-trans-oct-2-enoyl-ACP in the cytosol. 6-methyl-3-hydroxy-octanoyl-ACP hydro-lyase (EC 4.2.1.0), no gene assigned.
- NADH + H+ + 6-methyl-trans-oct-2-enoyl-ACP => NAD + 6-methyl-octanoyl-ACP in the cytosol. 6-methyl-trans-oct-2-enoyl-ACP:NAD+ oxidoreductase (A-specific) (EC 1.3.1.0), encoded by 1423763_._3_._peg_._1186.
- Malonyl-acyl-carrierprotein- + 6-methyl-octanoyl-ACP => CO2 + ACP + 8-methyl-3-oxo-decanoyl-ACP in the cytosol. 6-methyl-octanoyl-ACP:malonyl-[acyl-carrier-protein] C-acyltransferase (decarboxylating) (EC 2.3.1.0), encoded by 1423763_._3_._peg_._1176 and 1423763_._3_._peg_._1180.
- NADPH + H+ + 8-methyl-3-oxo-decanoyl-ACP => NADP + 8-methyl-3-hydroxy-decanoyl-ACP in the cytosol. 8-methyl-3-oxo-decanoyl-ACP:NADP+ oxidoreductase (EC 1.1.1.0), no gene assigned.
- 8-methyl-3-hydroxy-decanoyl-ACP => H2O + 8-methyl-trans-dec-2-enoyl-ACP in the cytosol. 8-methyl-3-hydroxy-decanoyl-ACP hydro-lyase (EC 4.2.1.0), no gene assigned.
- NADH + H+ + 8-methyl-trans-dec-2-enoyl-ACP => NAD + 8-methyl-decanoyl-ACP in the cytosol. 8-methyl-trans-dec-2-enoyl-ACP:NAD+ oxidoreductase (A-specific) (EC 1.3.1.0), encoded by 1423763_._3_._peg_._1186.
- Malonyl-acyl-carrierprotein- + 8-methyl-decanoyl-ACP => CO2 + ACP + 10-methyl-3-oxo-dodecanoyl-ACP in the cytosol. 8-methyl-decanoyl-ACP:malonyl-[acyl-carrier-protein] C-acyltransferase (decarboxylating) (EC 2.3.1.0), encoded by 1423763_._3_._peg_._1176 and 1423763_._3_._peg_._1180.
- NADPH + H+ + 10-methyl-3-oxo-dodecanoyl-ACP => NADP + 10-methyl-3-hydroxy-dodecanoyl-ACP in the cytosol. 10-methyl-3-oxo-dodecanoyl-ACP:NADP+ oxidoreductase (EC 1.1.1.0), no gene assigned.
- 10-methyl-3-hydroxy-dodecanoyl-ACP => H2O + 10-methyl-trans-dodec-2-enoyl-ACP in the cytosol. 10-methyl-3-hydroxy-dodecanoyl-ACP hydro-lyase (EC 4.2.1.0), no gene assigned.
- NADH + H+ + 10-methyl-trans-dodec-2-enoyl-ACP => NAD + 10-methyl-dodecanoyl-ACP in the cytosol. 10-methyl-trans-dodec-2-enoyl-ACP:NAD+ oxidoreductase (A-specific) (EC 1.3.1.0), encoded by 1423763_._3_._peg_._1186.
- Malonyl-acyl-carrierprotein- + 10-methyl-dodecanoyl-ACP => CO2 + ACP + 12-methyl-3-oxo-tetra-decanoyl-ACP in the cytosol. 10-methyl-dodecanoyl-ACP:malonyl-[acyl-carrier-protein] C-acyltransferase (decarboxylating) (EC 2.3.1.0), encoded by 1423763_._3_._peg_._1176 and 1423763_._3_._peg_._1180.
- NADPH + H+ + 12-methyl-3-oxo-tetra-decanoyl-ACP => NADP + 12-methyl-3-hydroxy-tetra-decanoyl-ACP in the cytosol. 12-methyl-3-oxo-tetra-decanoyl-ACP:NADP+ oxidoreductase (EC 1.1.1.0), no gene assigned.
- 12-methyl-3-hydroxy-tetra-decanoyl-ACP => H2O + 12-methyl-trans-tetra-dec-2-enoyl-ACP in the cytosol. 12-methyl-3-hydroxy-tetra-decanoyl-ACP hydro-lyase (EC 4.2.1.0), no gene assigned.
- NADH + H+ + 12-methyl-trans-tetra-dec-2-enoyl-ACP => NAD + 12-methyl-tetra-decanoyl-ACP in the cytosol. 12-methyl-trans-tetra-dec-2-enoyl-ACP:NAD+ oxidoreductase (A-specific) (EC 1.3.1.0), encoded by 1423763_._3_._peg_._1186.
- Malonyl-acyl-carrierprotein- + 12-methyl-tetra-decanoyl-ACP => CO2 + ACP + 14-methyl-3-oxo-hexa-decanoyl-ACP in the cytosol. 12-methyl-tetra-decanoyl-ACP:malonyl-[acyl-carrier-protein] C-acyltransferase (decarboxylating) (EC 2.3.1.0), encoded by 1423763_._3_._peg_._1176 and 1423763_._3_._peg_._1180.
- NADPH + H+ + 14-methyl-3-oxo-hexa-decanoyl-ACP => NADP + 14-methyl-3-hydroxy-hexa-decanoyl-ACP in the cytosol. 14-methyl-3-oxo-hexa-decanoyl-ACP:NADP+ oxidoreductase (EC 1.1.1.0), no gene assigned.
- 14-methyl-3-hydroxy-hexa-decanoyl-ACP => H2O + 14-methyl-trans-hexa-dec-2-enoyl-ACP in the cytosol. 14-methyl-3-hydroxy-hexa-decanoyl-ACP hydro-lyase (EC 4.2.1.0), no gene assigned.
- NADH + H+ + 14-methyl-trans-hexa-dec-2-enoyl-ACP => NAD + 14-methyl-hexa-decanoyl-ACP in the cytosol. 14-methyl-trans-hexa-dec-2-enoyl-ACP:NAD+ oxidoreductase (A-specific) (EC 1.3.1.0), encoded by 1423763_._3_._peg_._1186.
- => DNA replication in the cytosol. DNA replication, encoded by (1423763_._3_._peg_._1448 or 1423763_._3_._peg_._854) and (1423763_._3_._peg_._1688 or 1423763_._3_._peg_._169) and 1423763_._3_._peg_._1066 and 1423763_._3_._peg_._1072 and 1423763_._3_._peg_._1315 and 1423763_._3_._peg_._1694 and 1423763_._3_._peg_._1695 and 1423763_._3_._peg_._1712 and 1423763_._3_._peg_._1720 and 1423763_._3_._peg_._1721 and 1423763_._3_._peg_._353 and 1423763_._3_._peg_._37 and 1423763_._3_._peg_._572 and 1423763_._3_._peg_._620 and 1423763_._3_._peg_._847 and 1423763_._3_._peg_._848 and 1423763_._3_._peg_._851 and 1423763_._3_._peg_._852 and 1423763_._3_._peg_._937.
- H2O + gly-asp-L <=> Glycine + L-Aspartate in the cytosol. aminopeptidase (EC 3.4.13.18), encoded by 1423763_._3_._peg_._1328 or 1423763_._3_._peg_._584.
- H2O + Gly-Phe <=> Glycine + L-Phenylalanine in the cytosol. Gly-Phe aminopeptidase (EC 3.4.11.2), encoded by 1423763_._3_._peg_._1328 or 1423763_._3_._peg_._584.
- H2O + L-alanylglycine <=> Glycine + L-Alanine in the cytosol. aminopeptidase (EC 3.4.13.18), encoded by 1423763_._3_._peg_._1328 or 1423763_._3_._peg_._584.
- H2O + Gly-Tyr <=> Glycine + L-Tyrosine in the cytosol. Gly-Try aminopeptidase (EC 3.4.11.2), encoded by 1423763_._3_._peg_._1328 or 1423763_._3_._peg_._584.
- H2O + Gly-Gln <=> Glycine + L-Glutamine in the cytosol. aminopeptidase (EC 3.4.13.18), encoded by 1423763_._3_._peg_._1328 or 1423763_._3_._peg_._584.
- H2O + Gly-Cys <=> Glycine + L-Cysteine in the cytosol. Gly-Cys aminopeptidase (EC 3.4.11.2), encoded by 1423763_._3_._peg_._1328 or 1423763_._3_._peg_._584.
- H2O + gly-glu-L <=> L-Glutamate + Glycine in the cytosol. methionyl aminopeptidase, encoded by 1423763_._3_._peg_._1328 or 1423763_._3_._peg_._584.